A KEGG organism pathway
Organism: Yersinia pseudotuberculosis 1 (Prokaryotes > Bacteria > Enterobacteria > Yersinia)
Projected from a reference pathway through KEGG orthologs, so not all of it need apply to this organism.

## Reactions
* Chorismate <=> Isochorismate (R01717, EC 5.4.4.2). Catalysed by menaquinone-specific isochorismate synthase: menF (BZ23_2141).
* 2,3-Dihydroxybenzoate => Enterochelin. 6 ATP + 3 2,3-Dihydroxybenzoate + 3 L-Serine <=> Enterochelin + 6 AMP + 6 Diphosphate (R07644, EC 6.3.2.14). Catalysed by enterobactin synthetase component D / holo-[acyl-carrier protein] synthase: BZ23_1230.
* Isochorismate => Salicylate. Isochorismate <=> Salicylate + Pyruvate (R06602, EC 4.2.99.21). Catalysed by salicylate synthetase: BZ23_1223.

## Other genes on the map
* BZ23_2860: amino acid adenylation domain protein [K12240; EC 6.2.1.69]
* BZ23_2858: thiazolinyl imide reductase family protein [K12241]
* BZ23_1214: AMP-binding enzyme family protein [K04783; EC 6.3.2.-]
* BZ23_1218: amino acid adenylation domain protein [K04784]
* BZ23_1216: thiazolinyl imide reductase family protein [K04785]
* BZ23_1217: methyltransferase domain protein [K04786]

Name of this pathway: Biosynthesis of siderophore group nonribosomal peptides - Yersinia pseudotuberculosis 1
KEGG pathway ypc01053
Class: Metabolism > Metabolism of terpenoids and polyketides
